Aminoacyl-tRNA biosynthesis in Salmonella enterica subsp. enterica serovar Javiana str. CFSAN001992
Subsystem of Path2Models BMID000000142227, a genome-scale metabolic model of Salmonella enterica subsp. enterica serovar Javiana str. CFSAN001992. It holds 23 reactions and 53 genes.
The model assigns no subsystems; reactions are grouped by the KEGG pathway of their KEGG reaction, so a group may be only a fragment of its pathway. Arrows are two-way because the pipeline did not curate directions.

reaction | equation | compartment | EC | gene rule | PMID
selenophosphate:L-seryl-tRNASec selenium transferase | H(+) + phosphate + L-selenocysteinyl-tRNA(Sec) <-> selenophosphate + L-seryl-tRNA(Sec) | intracellular | 2.9.1.1 | CFSAN001992_11740 or CFSAN001992_14805 or CFSAN001992_15225 or MetaCyc_GH9O_4565_MONOMER | -
L-serine:tRNASec ligase (AMP-forming) | H(+) + ATP + L-serine + tRNA(Sec) <-> diphosphate(3-) + AMP + L-seryl-tRNA(Sec) | intracellular | 6.1.1.11 | CFSAN001992_06835 or MetaCyc_GH9O_2555_MONOMER | -
L-glutamate:tRNA(Glu) ligase (AMP-forming) | ATP + L-glutamate + tRNA(Glu) <-> diphosphate(3-) + AMP + L-glutamyl-tRNA(Glu) | intracellular | 6.1.1.17, 6.1.1.24 | CFSAN001992_21485 or MetaCyc_GH9O_541_MONOMER | -
L-Isoleucine:tRNA(Ile) ligase (AMP-forming) | H(+) + diphosphate(3-) + AMP + L-isoleucyl-tRNA(Ile) <-> L-isoleucine zwitterion + ATP + tRNA(Ile) | intracellular | 6.1.1.5 | CFSAN001992_10800 or MetaCyc_GH9O_55_MONOMER | -
L-Asparagine:tRNA(Asn) ligase (AMP-forming) | H(+) + diphosphate(3-) + AMP + Asn-tRNA(Asn) <-> L-asparagine zwitterion + ATP + tRNA(Asn) | intracellular | 6.1.1.22 | CFSAN001992_06655 or MetaCyc_GH9O_2508_MONOMER | -
L-Histidine:tRNA(His) ligase (AMP-forming) | H(+) + diphosphate(3-) + AMP + L-histidyl-tRNA(His) <-> L-histidine zwitterion + ATP + tRNA(His) | intracellular | 6.1.1.21 | CFSAN001992_20940 or MetaCyc_GH9O_417_MONOMER | -
L-Phenylalanine:tRNA(Ala) ligase (AMP-forming) | H(+) + diphosphate(3-) + AMP + L-phenylalanyl-tRNA(Phe) <-> ATP + tRNA(Phe) + L-phenylalanine | intracellular | 6.1.1.20 | CFSAN001992_04910 or CFSAN001992_04915 or MetaCyc_GH9O_1996_MONOMER or MetaCyc_GH9O_1997_MONOMER | -
L-Arginine:tRNA(Arg) ligase (AMP-forming) | 2 H(+) + diphosphate(3-) + AMP + Arg-tRNA(Arg) <-> ATP + L-argininium(1+) + tRNA(Arg) | intracellular | 6.1.1.19 | CFSAN001992_01885 or MetaCyc_GH9O_1251_MONOMER | -
L-Glutamine:tRNA(Gln) ligase (AMP-forming) | H(+) + diphosphate(3-) + AMP + Gln-tRNA(Gln) <-> ATP + L-glutamine zwitterion + tRNA(Gln) | intracellular | 6.1.1.18 | CFSAN001992_07965 or MetaCyc_GH9O_2852_MONOMER | -
L-Cysteine:tRNA(Cys) ligase (AMP-forming) | H(+) + ATP + L-cysteine zwitterion + tRNA(Cys) <-> diphosphate(3-) + AMP + L-cysteinyl-tRNA(Cys) | intracellular | 6.1.1.16 | CFSAN001992_08600 or MetaCyc_GH9O_3020_MONOMER | -
glycine:tRNA(Gly) ligase (AMP-forming) | H(+) + diphosphate(3-) + AMP + glycyl-tRNA(Gly) <-> glycine + ATP + tRNA(Gly) | intracellular | 6.1.1.14 | CFSAN001992_15365 or CFSAN001992_15370 or MetaCyc_GH9O_4527_MONOMER or MetaCyc_GH9O_4528_MONOMER | -
L-Aspartate:tRNA(Asp) ligase (AMP-forming) | ATP + L-aspartate(1-) + tRNA(Asp) <-> diphosphate(3-) + AMP + L-aspartyl-tRNA(Asn) | intracellular | 6.1.1.12, 6.1.1.23 | CFSAN001992_01925 or MetaCyc_GH9O_1261_MONOMER | -
L-Serine:tRNA(Ser) ligase (AMP-forming) | H(+) + diphosphate(3-) + AMP + L-seryl-tRNA(Ser) <-> ATP + L-serine + tRNA(Ser) | intracellular | 6.1.1.11 | CFSAN001992_06835 or MetaCyc_GH9O_2555_MONOMER | -
L-Methionine:tRNAMet ligase (AMP-forming) | H(+) + diphosphate(3-) + AMP + Met-tRNA(Met) <-> ATP + L-methionine zwitterion + tRNA(Met) | intracellular | 6.1.1.10 | CFSAN001992_00590 or MetaCyc_GH9O_864_MONOMER | -
L-Valine:tRNAVal ligase (AMP-forming) | H(+) + diphosphate(3-) + AMP + L-valyl-tRNA(Val) <-> L-valine zwitterion + ATP + tRNA(Val) | intracellular | 6.1.1.9 | CFSAN001992_11590 or MetaCyc_GH9O_5622_MONOMER | -
L-Alanine:tRNA(Ala) ligase (AMP-forming) | H(+) + diphosphate(3-) + AMP + Ala-tRNA(Ala) <-> ATP + L-alanine zwitterion + tRNA(Ala) | intracellular | 6.1.1.7 | CFSAN001992_19405 or MetaCyc_GH9O_3505_MONOMER | -
L-Lysine:tRNALys ligase (AMP-forming) | H(+) + ATP + L-lysinium(1+) + MNXM95609 <-> diphosphate(3-) + AMP + L-lysyl-tRNA(Lys) | intracellular | 6.1.1.6 | CFSAN001992_12135 or CFSAN001992_18375 or MetaCyc_GH9O_3777_MONOMER or MetaCyc_GH9O_5464_MONOMER | -
L-Leucine:tRNA(Leu) ligase (AMP-forming) | H(+) + diphosphate(3-) + AMP + Leu-tRNA(Leu) <-> L-leucine zwitterion + ATP + tRNA(Leu) | intracellular | 6.1.1.4 | CFSAN001992_08085 or MetaCyc_GH9O_2895_MONOMER | -
L-Threonine:tRNA(Thr) ligase (AMP-forming) | H(+) + diphosphate(3-) + AMP + L-threonyl-tRNA(Thr) <-> L-threonine zwitterion + ATP + tRNA(Thr) | intracellular | 6.1.1.3 | CFSAN001992_04935 or MetaCyc_GH9O_2002_MONOMER | -
L-Tryptophan -tRNA(Trp) ligase (AMP-forming) | H(+) + diphosphate(3-) + AMP + L-tryptophyl-tRNA(Trp) <-> ATP + tRNA(Trp) + L-tryptophan zwitterion | intracellular | 6.1.1.2 | CFSAN001992_11420 or CFSAN001992_16175 or MetaCyc_GH9O_4321_MONOMER or MetaCyc_GH9O_5660_MONOMER | -
L-Tyrosine:tRNA(Tyr) ligase (AMP-forming) | H(+) + diphosphate(3-) + AMP + L-tyrosyl-tRNA(Tyr) <-> ATP + L-tyrosine zwitterion + tRNA(Tyr) | intracellular | 6.1.1.1 | CFSAN001992_04345 or MetaCyc_GH9O_1869_MONOMER | -
L-proline:tRNA(Pro) ligase (AMP-forming) | H(+) + diphosphate(3-) + AMP + L-prolyl-tRNA(Pro) <-> L-proline + ATP + tRNA(Pro) | intracellular | 6.1.1.15 | CFSAN001992_09765 or MetaCyc_GH9O_307_MONOMER | -
10-Formyltetrahydrofolate:L-methionyl-tRNA N-formyltransferase | (6S)-5,6,7,8-tetrahydrofolate + N-formylmethionyl-tRNA(fMet) <-> 10-formyltetrahydrofolate(2-) + Met-tRNA(Met) | intracellular | 2.1.2.9 | CFSAN001992_16540 | -